Transport, extracellular in an organism or community that the file does not name
Subsystem of TcruziCLBrener (maureencarey/paradigm), a genome-scale metabolic model of an organism or community that the file does not name. It holds 24 reactions and 2 genes.
The model file names no subsystems; reactions are grouped by the subsystem or pathway that their identifiers have in BiGG, VMH, KEGG or MetaCyc, so a group may be only a fragment of its pathway.

reaction | equation | compartment | EC | gene rule | PMID
ACtr: Acetate transporter | Acetate [extracellular space] -> Acetate [cytosol] | several | - | TcCLB.505757.20:mRNA-p1 [TcCLB_._505757_._20:mRNA-p1] | -
ACt2r: Acetate reversible transport via proton symport | Acetate [extracellular space] + H+ [extracellular space] <-> Acetate [cytosol] + H+ [cytosol] | several | - | - | -
ATPS: ATPase  cytosolic | ATP [cytosol] + H2O [cytosol] -> ADP [cytosol] + H+ [extracellular space] + Phosphate [cytosol] | several | 3.6.3.37, 3.6.3.49, 3.6.3.35, 3.6.3.12, 3.6.3.20, 3.6.3.18, 3.6.4.11, 3.6.3.34, 3.6.3.17, 3.6.3.23, 3.6.3.4, 3.6.4.4, 3.6.3.24, 3.6.1.5, 3.6.3.50, 3.6.3.51, 3.6.4.3, 3.6.3.52, 3.6.3.32, 3.6.3.8, 3.6.3.25, 3.6.3.33, 3.6.3.2, 3.6.3.31, 3.6.3.46, 3.6.1.3, 3.6.4.8, 3.6.3.22, 3.6.3.29, 3.6.3.15, 3.6.3.3, 3.6.3.6, 3.6.4.13, 3.6.3.14, 3.6.3.9, 3.6.3.11, 3.6.3.16, 3.6.3.30, 3.6.4.1, 3.6.3.27, 3.6.4.10, 3.6.4.12, 3.6.1.8, 3.6.3.38, 3.6.3.39, 3.6.3.26, 3.6.3.44, 3.6.3.53, 3.6.3.7, 3.6.4.6, 3.6.3.21, 3.6.4.9, 3.6.3.19, 3.6.3.28, 3.6.3.40, 3.6.3.48, 3.6.3.36, 3.6.3.1, 3.6.3.43, 3.6.3.5, 3.6.4.5, 3.6.4.2, 3.6.3.54, 3.6.1.15, 3.6.4.7, 3.6.3.42, 3.6.3.41, 3.6.3.47, 3.6.3.10 | TcCLB.505763.19:mRNA-p1 [TcCLB_._505763_._19:mRNA-p1] | -
CAATPS_1: Ca ATPase | ATP [cytosol] + Calcium [cytosol] + H2O [cytosol] -> ADP [cytosol] + Calcium [extracellular space] + H+ [extracellular space] + Phosphate [cytosol] | several | - | - | -
TTDCAFATPc: Uptake of uptake of Hexadecanoate by the enterocytes by the enterocytes | ATP [cytosol] + CoA [cytosol] + Tetradecanoate (n-C14:0) [extracellular space] -> AMP [cytosol] + Diphosphate [cytosol] + Tetradecanoyl-CoA (n-C14:0CoA) [cytosol] | several | - | - | -
PALFATPtc: Uptake of Hexadecanoate by the enterocytes | ATP [cytosol] + CoA [cytosol] + Hexadecanoate (n-C16:0) [extracellular space] -> AMP [cytosol] + Palmitoyl-CoA (n-C16:0CoA) [cytosol] + Diphosphate [cytosol] | several | 6.2.1.3 | - | -
CAATPS | ATP [cytosol] + 2 Calcium [cytosol] + H2O [cytosol] -> ADP [cytosol] + 2 Calcium [extracellular space] + H+ [extracellular space] + Phosphate [cytosol] | several | - | - | -
RTOTALt: RTOTAL transport | Rtotal c [extracellular space] -> Rtotal c [cytosol] | several | - | - | -
HDCEAt: Hexadecenoate  n C161  transport in via uniport | Hexadecenoate (n-C16:1) [extracellular space] <-> Hexadecenoate (n-C16:1) [cytosol] | several | - | - | -
LEUtec: L-leucine transport via diffusion | L-Leucine [extracellular space] -> L_Leucine [cytosol] | several | - | - | -
PCHOLHSTDe_1: Transport of Phosphatidylcholine | Phosphatidylcholine (homo sapiens) [cytosol] -> Phosphatidylcholine (homo sapiens) [extracellular space] | several | - | - | -
PCt: Phosphatidylcholine transporter | ATP [cytosol] + H2O [cytosol] + Phosphatidylcholine (homo sapiens) [cytosol] <-> ADP [cytosol] + H+ [cytosol] + Phosphatidylcholine (homo sapiens) [extracellular space] + Phosphate [cytosol] | several | - | - | -
r2534: Major Facilitator(MFS) TCDB:2.A.1.44.1 | L-Threonine [extracellular space] -> L_Threonine [cytosol] | several | - | - | -
AMETt2: S adenosyl L methionine transport in via proton symport | S-Adenosyl-L-methionine [extracellular space] + H+ [extracellular space] -> S-Adenosyl-L-methionine [cytosol] + H+ [cytosol] | several | - | - | -
OCDCEAt: Octadecenoate  n C181  transport in via uniport | Octadecenoate (n-C18:1) [extracellular space] <-> Octadecenoate (n-C18:1) [cytosol] | several | - | - | -
r1530: ATP-binding Cassette (ABC) TCDB:3.A.1.208.15 | ATP [cytosol] + Reduced glutathione [cytosol] + H2O [cytosol] -> ADP [cytosol] + Reduced glutathione [extracellular space] + H+ [cytosol] + Phosphate [cytosol] | several | - | - | -
GTHRDt2: Glutathione transport | Reduced glutathione [extracellular space] -> Reduced glutathione [cytosol] | several | - | - | -
TCHOLABCtc: Bile Acid Transport by ABCa8 | ATP [cytosol] + H2O [cytosol] + Taurocholic acid [extracellular space] -> ADP [cytosol] + H+ [cytosol] + Phosphate [cytosol] + Taurocholic acid [cytosol] | several | - | - | -
TCHOLAt3: ABC bile acid transporter | ATP [cytosol] + H2O [cytosol] + Taurocholic acid [cytosol] -> ADP [cytosol] + H+ [cytosol] + Phosphate [cytosol] + Taurocholic acid [extracellular space] | several | - | - | -
SO4CLtex2: Sulfate transport via chloride countertransport (2:1) | Chloride [cytosol] + 2 Sulfate [extracellular space] -> Chloride [extracellular space] + 2 Sulfate [cytosol] | several | - | - | -
SO4t_e: Sulfate transport, extracellular | 2 H+ [cytosol] + Sulfate [cytosol] -> 2 H+ [extracellular space] + Sulfate [extracellular space] | several | - | - | -
r2048: Amino Acid-Polyamine-Organocation (APC) TCDB:2.A.3.8.15 | L-Cysteine [cytosol] + L-Histidine [extracellular space] -> L-Cysteine [extracellular space] + L_Histidine [cytosol] | several | - | - | -
CYSt2r: L cysteine reversible transport via proton symport | L-Cysteine [extracellular space] + H+ [extracellular space] <-> L-Cysteine [cytosol] + H+ [cytosol] | several | - | - | -
r1610: Amino Acid-Polyamine-Organocation (APC) TCDB:2.A.3.8.1 | L-Cysteine [cytosol] + L-Tryptophan [extracellular space] -> L-Cysteine [extracellular space] + L-Tryptophan [cytosol] | several | - | - | -

Genes: TcCLB.505757.20:mRNA-p1, TcCLB.505763.19:mRNA-p1